Fatty acid oxidation in Homo sapiens (part 1 of 3)
Subsystem of blankName (saracardoso/Metabolic_Models), a genome-scale metabolic model of Homo sapiens. It holds 455 reactions and 65 genes.

reaction | equation | compartment | EC | gene rule | PMID
Transport into the Mitochondria (Carnitine) | ocosatetraenoylcarnitine [cytosol] <=> ocosatetraenoylcarnitine [mitochondria] | several | - | SLC25A20 | -
Aldehyde Dehydrogenase (Pristanal, NAD) | H2O + NAD+ + 2(S)-pristanal => 2 H+ + NADH + pristanic acid | cytosol | - | ALDH3A2 | 11591435, 8528251
Fatty-Acid- Coenzyme A Ligase | ATP + CoA + pristanic acid => AMP + PPi + Pristanoyl Coenzyme A | cytosol | 6.2.1.3 | SLC27A2 | 11591435
Transport into the Mitochondria (Carnitine) | eicosanoylcarnitine [cytosol] <=> eicosanoylcarnitine [mitochondria] | several | - | SLC25A20 | -
C160 Transport into the Mitochondria | L-palmitoylcarnitine [cytosol] <=> L-palmitoylcarnitine [mitochondria] | several | - | SLC25A20 | 14598172
C161 Transport into the Mitochondria | palmitoleoyl-carnitine [cytosol] <=> palmitoleoyl-carnitine [mitochondria] | several | 2.3.1.21 | SLC25A20 | -
C180 Transport into the Mitochondria | stearoylcarnitine [cytosol] <=> stearoylcarnitine [mitochondria] | several | - | SLC25A20 | 14598172
Arachidonic Acid Transport into the Mitochondria | arachidonyl-carnitine [cytosol] <=> arachidonyl-carnitine [mitochondria] | several | - | SLC25A20 | 14598172
C226 Transport into the Mitochondria | docosahexaenoylcarnitine [cytosol] <=> docosahexaenoylcarnitine [mitochondria] | several | - | - | 14598172
Transport into the Mitochondria (Carnitine) | (7Z,10Z,13Z,16Z,19Z)-docosapentaenoylcarnitine [cytosol] <=> (7Z,10Z,13Z,16Z,19Z)-docosapentaenoylcarnitine [mitochondria] | several | - | SLC25A20 | -
Transport into the Mitochondria (Carnitine) | (4Z,7Z,10Z,13Z,16Z)-docosapentaenoylcarnitine [cytosol] <=> (4Z,7Z,10Z,13Z,16Z)-docosapentaenoylcarnitine [mitochondria] | several | 3.5.4.12 | SLC25A20 | -
Transport into the Mitochondria (Carnitine) | eicosatrienoylcarnitine [cytosol] <=> eicosatrienoylcarnitine [mitochondria] | several | - | SLC25A20 | -
Transport of 2, 6 Dimethylheptanoyl Carnitine, Mitochondrial | 2,6-dimethylheptanoyl-carnitine [cytosol] => 2,6-dimethylheptanoyl-carnitine [mitochondria] | several | 2.5.1.1 | - | - Closed in the default model.
4, 8 Dimethylnonanoyl Carnitine Transport, Mitochondrial | 4,8-dimethylnonanoylcarnitine [cytosol] => 4,8-dimethylnonanoylcarnitine [mitochondria] | several | 2.3.1.21 | - | 9299016, 9819701 Closed in the default model.
Transport of 8Z,11Z,14Z,17Z-Eicosatetraenoylcarnitine, Mitochondrial | (8Z,11Z,14Z,17Z)-eicosatetraenoylcarnitine [cytosol] <=> (8Z,11Z,14Z,17Z)-eicosatetraenoylcarnitine [mitochondria] | several | - | SLC25A20 | -
Fatty-Acid- Coenzyme A Ligase | ATP + CoA + elaidate <=> (2E)-octadecenoyl-CoA + AMP + PPi | cytosol | 6.2.1.3 | ACSL1 | 15292367
Carnitine O-Palmitoyltransferase | (2E)-octadecenoyl-CoA + L-carnitine <=> (9E)-octadecenoylcarnitine + CoA | cytosol | 2.3.1.21 | CPT1A or CPT1C or CPT1B | -
Transport of (9E)-Octadecenoylcarnitine, Mitochondrial | (9E)-octadecenoylcarnitine [cytosol] <=> (9E)-octadecenoylcarnitine [mitochondria] | several | 2.3.1.21 | SLC25A20 | -
Carnitine Transferase | (9E)-octadecenoylcarnitine + CoA <=> (2E)-octadecenoyl-CoA + L-carnitine | mitochondria | 2.6.1.1 | CPT2 | -
Beta Oxidation Fatty Acid | (2E)-octadecenoyl-CoA + 5 CoA + 4 FAD + 5 H2O + 5 NAD+ => 5 acetyl-CoA + 4 FADH2 + 5 H+ + 5 NADH + octanoyl-CoA | mitochondria | 4.2.1.74 | ACADM or ACADS | -
Acetyl Coenzyme A C-Acyltransferase | CoA + 3-Oxo-Cis-8-Tetradecenoyl Coenzyme A <=> acetyl-CoA + Cis-6-Dodecenoyl Coenzyme A | mitochondria | 2.3.1.16 | HADHA or HADHB or ACAA2 | 10407780, 7775433
Acyl Coenzyme A Oxidase | O2 + Cis-6-Dodecenoyl Coenzyme A => H2O2 + trans,cis-lauro-2,6-dienoyl-CoA | mitochondria | 1.3.3.6 | ACOX1 | 11356164, 7775433
Beta Oxidation of Med/Long Chain Fatty Acid | 3 CoA + 3 FAD + 3 H2O + 3 NAD+ + octanoyl-CoA => 4 acetyl-CoA + 3 FADH2 + 3 H+ + 3 NADH | mitochondria | 1.3.99.3 | ACADM or ACADS | 2565344, 3035565
Trans-Oct-2-Enoyl Coenzyme A Reductase | NADP+ + octanoyl-CoA => (2E)-octenoyl-CoA + H+ + NADPH | mitochondria | 1.3.1.38 | PECR or MECR | 12654921 Closed in the default model.
Acyl-CoA Oxidase | octanoyl-CoA + ubiquinone => (2E)-octenoyl-CoA + ubiquinol | mitochondria | 1.3.3.6 | ACOX3 or ACOX1 | 17603022, 1774065, 3597357, 6240978, 7876265 Closed in the default model.
Fatty Acid Beta Oxidation (C8->C6), Mitochondrial | CoA + FAD + H2O + NAD+ + octanoyl-CoA => acetyl-CoA + FADH2 + H+ + hexanoyl-CoA + NADH | mitochondria | - | ACADM and ECHS1 and HADH and ACAA2 | 20195903, 20490924, 17143551 Closed in the default model.
Trans-Hex-2-Enoyl Coenzyme A Reductase | (2E)-hexenoyl-CoA + H+ + NADPH <=> hexanoyl-CoA + NADP+ | mitochondria | 1.3.1.38 | PECR or MECR | 12654921
Acyl-CoA Oxidase | hexanoyl-CoA + ubiquinone => (2E)-hexenoyl-CoA + ubiquinol | mitochondria | 1.3.3.6 | ACOX3 or ACOX1 | 17603022, 1774065, 3597357, 6240978, 7876265 Closed in the default model.
Fatty Acid Beta Oxidation (C6:1->C4:0), Mitochondrial | (2E)-hexenoyl-CoA + CoA + H2O + NAD+ => acetyl-CoA + butyryl-CoA + H+ + NADH | mitochondria | - | ECHS1 and HADH and ACAA2 | 20195903, 20490924, 17143551 Closed in the default model.
Fatty Acid Beta Oxidation (C4->C2), Mitochondrial | butyryl-CoA + CoA + FAD + H2O + NAD+ => 2 acetyl-CoA + FADH2 + H+ + NADH | mitochondria | - | ACADS and ECHS1 and HADH and ACAA2 | 20195903, 20490924, 17143551 Closed in the default model.
Fatty Acid Beta Oxidation (C6->C4), Mitochondrial | CoA + FAD + H2O + hexanoyl-CoA + NAD+ => acetyl-CoA + butyryl-CoA + FADH2 + H+ + NADH | mitochondria | - | ACADM and ECHS1 and HADH and ACAA2 | 20195903, 20490924, 17143551 Closed in the default model.
Acyl-Coenzyme A Hydrolase, Mitochondrial | H2O + hexanoyl-CoA => CoA + H+ + Hexanoate (N-C6:0) | mitochondria | - | - | - Closed in the default model.
C161 Transport into the Mitochondria | CoA + hexadecenoylcarnitine(9) <=> (2E)-hexadecenoyl-CoA + L-carnitine | mitochondria | 2.3.1.21 | CPT2 | -
Beta Oxidation Fatty Acid | (2E)-hexadecenoyl-CoA + 4 CoA + 3 FAD + 4 H2O + 4 NAD+ => 4 acetyl-CoA + 3 FADH2 + 4 H+ + 4 NADH + octanoyl-CoA | mitochondria | 4.2.1.74 | ACADM or ACADS | -
Trans-Hexadec-2-Enoyl Coenzyme A Reductase | NADP+ + palmitoyl-CoA <=> (2E)-hexadecenoyl-CoA + H+ + NADPH | mitochondria | 1.3.1.38 | PECR or MECR | 12654921
Transport of Octadecenoyl Coenzyme A into Mitochondrial Matrix | CoA + octadecenoylcarnitine(5) <=> L-carnitine + oleoyl-CoA | mitochondria | 2.3.1.21 | CPT2 | 1528846, 1988962
Carnitine Transferase | CoA + Alpha-Linolenyl Carnitine <=> L-carnitine + linolenoyl-CoA | mitochondria | - | CPT2 | -
Carnitine Transferase | CoA + (9Z,12Z,15Z,18Z,21Z)-tetracosapentaenoylcarnitine <=> L-carnitine + (9Z,12Z,15Z,18Z,21Z)-tetracosapentaenoyl-CoA | mitochondria | - | CPT2 | -
Carnitine Transferase | CoA + (6Z,9Z,12Z,15Z,18Z)-tetracosapentaenoylcarnitine <=> L-carnitine + (6Z,9Z,12Z,15Z,18Z)-tetracosapentaenoyl-CoA | mitochondria | - | CPT2 | -
Carnitine Transferase | CoA + (9Z,12Z,15Z,18Z)-tetracosatetraenoylcarnitine <=> L-carnitine + (9Z,12Z,15Z,18Z)-tetracosatetraenoyl-CoA | mitochondria | 3.6.1.15 | CPT2 | -
Active Transport | L-carnitine [mitochondria] + propanoyl-CoA [cytosol] <=> L-carnitine [cytosol] + propanoyl-CoA [mitochondria] | several | - | - | 12133002, 4475632, 5810070
Carnitine O-Palmitoyltransferase | L-carnitine + (2E)-hexadecenoyl-CoA => CoA + hexadecenoylcarnitine(9) | cytosol | 2.3.1.21 | CPT1A or CPT1C or CPT1B | - Closed in the default model.
C161 Transport into the Mitochondria | hexadecenoylcarnitine(9) [cytosol] <=> hexadecenoylcarnitine(9) [mitochondria] | several | 2.3.1.21 | SLC25A20 | -
Transport of Octadecenoyl Coenzyme A into Mitochondrial Matrix | L-carnitine + oleoyl-CoA <=> CoA + octadecenoylcarnitine(5) | cytosol | 2.3.1.21 | CPT1A or CPT1C or CPT1B | 1988962
C181 Transport into the Mitochondria | octadecenoylcarnitine(5) [cytosol] <=> octadecenoylcarnitine(5) [mitochondria] | several | 2.3.1.21 | SLC25A20 | 14598172
Carnitine Octadecenoyl Transferase | CoA + octadecenoylcarnitine(5) => L-carnitine + oleoyl-CoA | cytosol | - | - | 21749716 Closed in the default model.
Carnitine O-Palmitoyltransferase | L-carnitine + linolenoyl-CoA <=> CoA + Alpha-Linolenyl Carnitine | cytosol | 2.3.1.21 | CPT1A or CPT1C or CPT1B | -
Transport into the Mitochondria (Carnitine) | Alpha-Linolenyl Carnitine [cytosol] <=> Alpha-Linolenyl Carnitine [mitochondria] | several | - | SLC25A20 | -
Production of Decanoylcarnitine | decanoyl-CoA + L-carnitine <=> CoA + Decanoyl Carnitine | cytosol | - | CPT1A or CPT1C or CPT1B | 18767270, 18075239
Transport of Decanoyl Carnitine into Extra Cellular Space | Decanoyl Carnitine [cytosol] => Decanoyl Carnitine [extracellular] | several | - | - | 19720082 Closed in the default model.
Production of Sebacoylcarnitine | L-carnitine + Sebacoyl Coenzyme A => CoA + Sebacoyl Carnitine | cytosol | - | CPT1A or CPT1C or CPT1B | 20173117 Closed in the default model.
Transport of Sebacoyl Carnitine into Cytosol | Sebacoyl Carnitine [peroxisome] <=> Sebacoyl Carnitine [cytosol] | several | - | SLC25A20 | 18264800
Transport of Sebacoyl Carnitine into Extra Cellular Space | Sebacoyl Carnitine [cytosol] => Sebacoyl Carnitine [extracellular] | several | - | - | 6959231, 3119938 Closed in the default model.
Production of 3-Ohdecanoylcarnitinec | L-carnitine + (S)-hydroxydecanoyl-CoA <=> CoA + 3-Hydroxydecanoylcarnitine | cytosol | - | CPT1A or CPT1C or CPT1B | 10657396, 15794660
Transport of 3-Hydroxydecanoyl Carnitine into Extra Cellular Space | 3-Hydroxydecanoylcarnitine [cytosol] => 3-Hydroxydecanoylcarnitine [extracellular] | several | - | - | 19720082 Closed in the default model.
Production of Dodecanoylcarnitine | lauroyl-CoA + L-carnitine => CoA + Lauroyl Carnitine | cytosol | - | CPT1A or CPT1C or CPT1B | 12828998, 9498103, 3955080 Closed in the default model.
Transport of Lauroyl Carnitine into Extra Cellular Space | Lauroyl Carnitine [cytosol] => Lauroyl Carnitine [extracellular] | several | - | - | 21463612, 12828998, 9498103, 20026021 Closed in the default model.
Production of 3-Ohdodecanoylcarnitinec | L-carnitine + (S)-3-hydroxydodecanoyl-CoA <=> CoA + 3-Hydroxydodecanoylcarnitine | cytosol | - | CPT1A or CPT1C or CPT1B | 10657396, 15794660
Transport of 3-Hydroxydodecanoyl Carnitine into Extra Cellular Space | 3-Hydroxydodecanoylcarnitine [cytosol] => 3-Hydroxydodecanoylcarnitine [extracellular] | several | - | - | 15535801 Closed in the default model.
Production of Myristoylcarnitine | L-carnitine + myristoyl-CoA => CoA + tetradecanoylcarnitine | cytosol | - | CPT1A or CPT1C or CPT1B | 19137688, 15653102, 12403251 Closed in the default model.
Production of 3-Hydroxytetradecenoyl Carnitine | L-carnitine + 3-Hydroxy Tetradecenoyl-7 Coenzyme A <=> CoA + 3-Hydroxy Tetradecenoyl-7-Carnitine | cytosol | - | CPT1A or CPT1C or CPT1B | 21281499
Excretion of 3-Hydroxy Tetradecenoyl-7-Carnitine | 3-Hydroxy Tetradecenoyl-7-Carnitine [cytosol] => 3-Hydroxy Tetradecenoyl-7-Carnitine [extracellular] | several | - | - | 21281499 Closed in the default model.
Production of Tetradecadienoylcarnitine | L-carnitine + Tetradecadienoyl Coenzyme A => CoA + Tetradecadienoyl Carnitine | cytosol | - | CPT1A or CPT1C or CPT1B | 11433098 Closed in the default model.
Transport of Tetradecadienoyl Carnitine into Extra Cellular Space | Tetradecadienoyl Carnitine [cytosol] => Tetradecadienoyl Carnitine [extracellular] | several | - | - | 19720082 Closed in the default model.
Production of 3-Hydroxytetradeca Dienoyl Carnitine | L-carnitine + 3-Hydroxy Trans5,8Tetradecadienoyl Coenzyme A <=> CoA + 3-Hydroxy Trans5,8Tetradecadienoyl Carnitine | cytosol | - | CPT1A or CPT1C or CPT1B | 21281499
Excretion of 3-Hydroxy Trans5,8Tetradecadienoyl Carnitine | 3-Hydroxy Trans5,8Tetradecadienoyl Carnitine [cytosol] => 3-Hydroxy Trans5,8Tetradecadienoyl Carnitine [extracellular] | several | - | - | 21281499 Closed in the default model.
Production of 3-Hydroxytetradecanoylcarnitine | L-carnitine + (S)-3-hydroxytetradecanoyl-CoA <=> CoA + 3-Hydroxy-Tetradecanoyl Carnitine | cytosol | - | CPT1A or CPT1C or CPT1B | 15896654
Transport of 3-Hydroxy-Tetradecanoyl Carnitine into Extra Cellular Space | 3-Hydroxy-Tetradecanoyl Carnitine [cytosol] => 3-Hydroxy-Tetradecanoyl Carnitine [extracellular] | several | - | - | 20583174 Closed in the default model.
Production of 3-Hydroxyhexadecenoylcarnitine | L-carnitine + 3-Hydroxyhexadecenoyl Coenzyme A <=> CoA + 3-Hydroxyhexadecenoylcarnitine | cytosol | - | CPT1A or CPT1C or CPT1B | 15794660
Transport of 3-Hydroxyhexadecenoyl Carnitine into Extra Cellular Space | 3-Hydroxyhexadecenoylcarnitine [cytosol] => 3-Hydroxyhexadecenoylcarnitine [extracellular] | several | - | - | 19720082 Closed in the default model.
Production of 3-Hydroxy Hexadecadienoyl Carnitine | L-carnitine + 3-Hydroxy Trans7,10-Hexadecadienoyl Coenzyme A <=> CoA + 3-Hydroxy Trans7,10-Hexadecadienoyl Carnitine | cytosol | - | CPT1A or CPT1C or CPT1B | 21281499
Excretion of 3-Hydroxy Trans7,10-Hexadecadienoyl Carnitine | 3-Hydroxy Trans7,10-Hexadecadienoyl Carnitine [cytosol] => 3-Hydroxy Trans7,10-Hexadecadienoyl Carnitine [extracellular] | several | - | - | 21281499 Closed in the default model.
Production of Hexadecanedioylcarnitine | L-carnitine + Hexadecanedioyl Coenzyme A <=> CoA + Hexadecanedioic Acid Mono-L-Carnitine Ester | cytosol | - | CPT1A or CPT1C or CPT1B | 20173117
Transport of Hexadecanedioic Acid Mono-L-Carnitine Ester into Extra Cellular Space | Hexadecanedioic Acid Mono-L-Carnitine Ester [cytosol] => Hexadecanedioic Acid Mono-L-Carnitine Ester [extracellular] | several | - | - | 2064600 Closed in the default model.
Production of 3-Hydroxyhexadecanoylcarnitinec | L-carnitine + 3-Hydroxyhexadecanoyl Coenzyme A <=> CoA + 3-Hydroxyhexadecanoylcarnitine | cytosol | - | CPT1A or CPT1C or CPT1B | 15794660
Transport of 3-Hydroxyhexadecanoyl Carnitine into Extra Cellular Space | 3-Hydroxyhexadecanoylcarnitine [cytosol] => 3-Hydroxyhexadecanoylcarnitine [extracellular] | several | - | - | 19720082 Closed in the default model.
Production of 3-Hydroxyoctadecadienoylcarnitine | L-carnitine + 3-Hydroxyoctadecadienoyl Coenzyme A <=> CoA + 3-Hydroxyoctadecadienoylcarnitine | cytosol | - | CPT1A or CPT1C or CPT1B | 15794660
Transport of 3-Hydroxyoctadecadienoyl Carnitine into Extra Cellular Space | 3-Hydroxyoctadecadienoylcarnitine [cytosol] => 3-Hydroxyoctadecadienoylcarnitine [extracellular] | several | - | - | - Closed in the default model.
Production of 3-Hydroxyoctadecanoylcarnitine | L-carnitine + (S)-3-Hydroxyoctadecanoyl Coenzyme A <=> CoA + 3-Hydroxyoctadecanoyl Carnitine | cytosol | - | CPT1A or CPT1C or CPT1B | 7977144
Transport of 3-Hydroxyoctadecanoyl Carnitine into Extra Cellular Space | 3-Hydroxyoctadecanoyl Carnitine [cytosol] => 3-Hydroxyoctadecanoyl Carnitine [extracellular] | several | - | - | 19720082 Closed in the default model.
Production of 3-Hydroxybytyryl Carnitinec | L-carnitine + (R)-3-hydroxybutanoyl-CoA <=> CoA + 3-Hydroxy Butyryl Carnitine | cytosol | - | CPT1A or CPT1C or CPT1B | 17442642
Transport of 3-Hydroxy Butyryl Carnitine into Extra Cellular Space | 3-Hydroxy Butyryl Carnitine [cytosol] => 3-Hydroxy Butyryl Carnitine [extracellular] | several | - | - | 20157782, 17347912, 11489939 Closed in the default model.
Production of Isovalerylcarnitine | L-carnitine + isovaleryl-CoA <=> CoA + Isovaleryl Carnitine | cytosol | - | CPT1A or CPT1C or CPT1B | 20807522, 20591710
Transport of Isovaleryl Carnitine into the Extra Cellular Space | Isovaleryl Carnitine [cytosol] => Isovaleryl Carnitine [extracellular] | several | - | - | 19720082 Closed in the default model.
Production of Tiglylcarnitine | L-carnitine + tiglyl-CoA <=> CoA + Tiglyl Carnitine | cytosol | - | CPT1A or CPT1C or CPT1B | 8930414, 14518824
Transport of Tiglyl Carnitine into the Extra Cellular Fluid | Tiglyl Carnitine [cytosol] => Tiglyl Carnitine [extracellular] | several | - | - | 20157782 Closed in the default model.
Production of Hexanoylcarnitine | hexanoyl-CoA + L-carnitine => CoA + Hexanoyl Carnitine | cytosol | - | CPT1A or CPT1C or CPT1B | 8214594, 8496747, 8491807 Closed in the default model.
Transport of Hexanoyl Carnitine into the Extra Cellular Fluid | Hexanoyl Carnitine [cytosol] => Hexanoyl Carnitine [extracellular] | several | - | - | 19720082 Closed in the default model.
Production of Adipoylcarnitine | L-carnitine + Adipoyl Coenzyme A => CoA + Adipoyl Carnitine | cytosol | - | CPT1A or CPT1C or CPT1B | - Closed in the default model.
Transport of Adipoyl Carnitine into Cytosol | Adipoyl Carnitine [peroxisome] <=> Adipoyl Carnitine [cytosol] | several | - | SLC25A20 | 18264800
Transport of Adipoyl Carnitine into the Extra Cellular Fluid | Adipoyl Carnitine [cytosol] => Adipoyl Carnitine [extracellular] | several | - | - | 19720082 Closed in the default model.
Production of Suberylcarnitine | L-carnitine + Suberyl Coenzyme A => CoA + Suberyl Carnitine | cytosol | - | CPT1A or CPT1C or CPT1B | - Closed in the default model.
Transport of Suberyl Carnitine into the Extra Cellular Space | Suberyl Carnitine [cytosol] => Suberyl Carnitine [extracellular] | several | - | - | 6959231 Closed in the default model.
Transport of Suberyl Carnitine into Cytosol | Suberyl Carnitine [peroxisome] <=> Suberyl Carnitine [cytosol] | several | - | SLC25A20 | 18264800
Formation of Dodecanedioyl Carnitine | L-carnitine + Dodecanedioyl Coenzyme A => CoA + Dodecanedioyl Carnitine | cytosol | - | CPT1A or CPT1C or CPT1B | 16146704 Closed in the default model.
Excretion of Dodecanedioyl Carnitine | Dodecanedioyl Carnitine [cytosol] => Dodecanedioyl Carnitine [extracellular] | several | - | - | 16146704 Closed in the default model.
Transport of Dodecanedioyl Carnitine into Cytosol | Dodecanedioyl Carnitine [peroxisome] <=> Dodecanedioyl Carnitine [cytosol] | several | - | SLC25A20 | 18264800
Malonylcoa->Malonylcarnitine | L-carnitine + malonyl-CoA => CoA + Malonyl Carnitine | cytosol | - | CPT1A or CPT1C or CPT1B | 12651823, 18192268 Closed in the default model.
Transport of Malonyl Carnitine into Extra Cellular Space | Malonyl Carnitine [cytosol] => Malonyl Carnitine [extracellular] | several | - | - | 19720082 Closed in the default model.
Succ->C4Dcc | L-carnitine + succinyl-CoA <=> CoA + Succinyl Carnitine | cytosol | - | CPT1A or CPT1C or CPT1B | 15060085
Transport of Succinyl Carnitine into Cytosol | Succinyl Carnitine [peroxisome] <=> Succinyl Carnitine [cytosol] | several | - | SLC25A20 | 18264800
Transport of Succinyl Carnitine into the Extra Cellular Space | Succinyl Carnitine [cytosol] => Succinyl Carnitine [extracellular] | several | - | - | 9266369 Closed in the default model.
Production of Glutaryl Carnitine | H+ + L-carnitine + glutaryl-CoA <=> CoA + Glutaryl Carnitine | cytosol | - | CPT1A or CPT1C or CPT1B | 16602100
Transport of Glutaryl Carnitine into the Extra Cellular Fluid | Glutaryl Carnitine [cytosol] => Glutaryl Carnitine [extracellular] | several | - | - | 19720082 Closed in the default model.
(3-Hydroxyisovalerylcoa->3-Hydroxyisovalerylcarnitine) | L-carnitine + 3-Hydroxyisovaleryl Coenzyme A <=> CoA + 3-Hydroxy-Isovaleryl Carnitine | cytosol | - | CPT1A or CPT1C or CPT1B | 8582058
Transport of 3-Hydroxy-Isovaleryl Carnitine into Extra Cellular Space | 3-Hydroxy-Isovaleryl Carnitine [cytosol] => 3-Hydroxy-Isovaleryl Carnitine [extracellular] | several | - | - | 19720082 Closed in the default model.
Transport of 11-Octadecenoyl Carnitine into the Mitochondrial Matrix | L-carnitine + 11-Octadecenoyl Coenzyme A <=> CoA + 11-Octadecenoyl Carnitine | cytosol | - | CPT1A or CPT1C or CPT1B | -
Transport of 11-Octadecenoyl Carnitine into the Mitochondrial Matrix | 11-Octadecenoyl Carnitine [cytosol] <=> 11-Octadecenoyl Carnitine [mitochondria] | several | - | SLC25A20 | -
Transport of 11-Octadecenoyl Carnitine into the Mitochondrial Matrix | CoA + 11-Octadecenoyl Carnitine <=> L-carnitine + 11-Octadecenoyl Coenzyme A | mitochondria | - | CPT2 | -
Beta Oxidation Fatty Acid | 5 CoA + 4 FAD + 5 H2O + 5 NAD+ + 11-Octadecenoyl Coenzyme A => 5 acetyl-CoA + 4 FADH2 + 5 H+ + 5 NADH + octanoyl-CoA | mitochondria | 4.2.1.74 | ACADM or ACADS | -
Fatty Acid Beta Oxidation (C18:1->C16:1), Mitochondrial | CoA + FAD + H2O + NAD+ + 11-Octadecenoyl Coenzyme A => acetyl-CoA + FADH2 + H+ + NADH + palmitoleoyl-CoA | mitochondria | - | ACADVL and HADHA and HADHB | 20195903, 20490924, 17143551
Beta Oxidation Fatty Acid | 4 CoA + 3 FAD + 4 H2O + 4 NAD+ + palmitoleoyl-CoA => 4 acetyl-CoA + 3 FADH2 + 4 H+ + 4 NADH + octanoyl-CoA | mitochondria | 4.2.1.74 | ACADM or ACADS | -
Fatty Acid Beta Oxidation (C16:1->C14:1), Mitochondrial | CoA + FAD + H2O + NAD+ + palmitoleoyl-CoA => acetyl-CoA + FADH2 + H+ + NADH + 7-Tetradecenoyl Coenzyme A | mitochondria | - | ACADVL and HADHA and HADHB | 20195903, 20490924, 17143551
Fatty Acid Beta Oxidation (C14:1->C12:1), Mitochondrial | CoA + FAD + H2O + NAD+ + 7-Tetradecenoyl Coenzyme A => acetyl-CoA + FADH2 + H+ + NADH + 5-Dodecenoyl Coenzyme A | mitochondria | - | ACADVL and HADHA and HADHB | 20195903, 20490924, 17143551
Fatty Acid Beta Oxidation (C12:1->C10:1), Mitochondrial | CoA + FAD + H2O + NAD+ + 5-Dodecenoyl Coenzyme A => acetyl-CoA + FADH2 + H+ + NADH + trans-3-decenoyl-CoA | mitochondria | - | ACADM and ECHS1 and HADH and ACAA2 | 20195903, 20490924, 17143551
Fatty Acid Beta Oxidation (C14:1->C14:1Oh), Mitochondrial | FAD + H2O + 7-Tetradecenoyl Coenzyme A => FADH2 + 3-Hydroxy Tetradecenoyl-7 Coenzyme A | mitochondria | - | ACADVL and HADHA | 21281499
Transport of 3-Hydroxytetradecenoyl Coenzyme A from Mitochondria into Cytosol | 3-Hydroxy Tetradecenoyl-7 Coenzyme A [mitochondria] <=> 3-Hydroxy Tetradecenoyl-7 Coenzyme A [cytosol] | several | - | DBI | 20511713, 11859412, 16908521, 8001684
Production of 3-Hydroxyhexadecenoylcoa | FAD + H2O + palmitoleoyl-CoA => FADH2 + 3-Hydroxyhexadecenoyl Coenzyme A | mitochondria | - | ACADVL and HADHA | 9510849, 10657369
Transport of 3-Hydroxyhexadecenoylcoa from Mitochondria into the Cytosol | 3-Hydroxyhexadecenoyl Coenzyme A [mitochondria] <=> 3-Hydroxyhexadecenoyl Coenzyme A [cytosol] | several | - | DBI | 20511713, 11859412, 16908521, 8001684
Beta Oxidation of Fatty Acid | 5 CoA + 2 FAD + 5 H2O + linolenoyl-CoA + 5 NAD+ => 5 acetyl-CoA + 2 FADH2 + 5 H+ + 5 NADH + octanoyl-CoA | mitochondria | 4.2.1.74 | ACADM or ACADS | -
Fatty Acid Beta Oxidation (C18:3->C16:3), Mitochondrial | CoA + FAD + H2O + linolenoyl-CoA + NAD+ => acetyl-CoA + FADH2 + H+ + NADH + 7,10,13-Hexadecatrienoyl Coenzyme A | mitochondria | - | ACADVL and HADHA and HADHB | 20195903, 20490924, 17143551
Fatty Acid Beta Oxidation (C16:3->C14:3), Mitochondrial | CoA + FAD + H2O + NAD+ + 7,10,13-Hexadecatrienoyl Coenzyme A => acetyl-CoA + FADH2 + H+ + NADH + 5,8,11-Tetradecatrienoyl Coenzyme A | mitochondria | - | ACADVL and HADHA and HADHB | 20195903, 20490924, 17143551
Fatty Acid Beta Oxidation (C14:3->C12:3), Mitochondrial | CoA + FAD + H2O + NAD+ + 5,8,11-Tetradecatrienoyl Coenzyme A => acetyl-CoA + FADH2 + H+ + NADH + 3,6,9-Dodecatrienoyl Coenzyme A | mitochondria | - | ACADVL and HADHA and HADHB | 20195903, 20490924, 17143551
Isomerization (C12:3), Mitochondrial | 3,6,9-Dodecatrienoyl Coenzyme A => 2,6,9-Dodecatrienoyl Coenzyme A | mitochondria | - | ECI1 | 15351645
Fatty Acid Beta Oxidation (C12:3->C10:2), Mitochondrial | CoA + H2O + NAD+ + 2,6,9-Dodecatrienoyl Coenzyme A => acetyl-CoA + H+ + NADH + 4,7-Decadienoyl Coenzyme A | mitochondria | - | ECHS1 and HADH and ACAA2 | 20195903, 20490924, 17143551
Fatty Acid Beta Oxidation (C10:2->C10:3), Mitochondrial | FAD + 4,7-Decadienoyl Coenzyme A => FADH2 + 2,4,7-Decatrienoyl Coenzyme A | mitochondria | - | ACADM | 15337167
Fatty Acid Beta Oxidation (C10:3->C10:2), Mitochondrial | H+ + NADPH + 2,4,7-Decatrienoyl Coenzyme A => NADP+ + 3,7-Decadienoyl Coenzyme A | mitochondria | - | DECR1 | 7818482
Isomerization (C10:2), Mitochondrial | 3,7-Decadienoyl Coenzyme A => 2,7-Decadienoyl Coenzyme A | mitochondria | - | ECI1 | 15351645
Fatty Acid Beta Oxidation (C10:2->C8:1), Mitochondrial | CoA + H2O + NAD+ + 2,7-Decadienoyl Coenzyme A => acetyl-CoA + H+ + NADH + 5-Octenoyl Coenzyme A | mitochondria | - | ECHS1 and HADH and ACAA2 | 20195903, 20490924, 17143551
Fatty Acid Beta Oxidation (C8:1->C6:1), Mitochondrial | CoA + FAD + H2O + NAD+ + 5-Octenoyl Coenzyme A => acetyl-CoA + FADH2 + H+ + NADH + 3-Hexenoyl Coenzyme A | mitochondria | - | ACADM and ECHS1 and HADH and ACAA2 | 20195903, 20490924, 17143551
Isomerization (C6:1), Mitochondrial | 3-Hexenoyl Coenzyme A => (2E)-hexenoyl-CoA | mitochondria | - | ECI1 | 15351645
Hydrolysis of 7, 10, 13-Hexadecatrienoylcoa to 7, 10, 13-Hexadecatrienoic Acid | H2O + 7,10,13-Hexadecatrienoyl Coenzyme A => CoA + H+ + (Z,Z,Z)-7,10,13-Hexadecatrienoic Acid | mitochondria | 3.1.2.2 | ACOT7 or ACOT8 or ACOT13 or ACOT2 | 11755680
Beta Oxidation Fatty Acid | 5 CoA + 4 FAD + 5 H2O + 5 NAD+ + oleoyl-CoA => 5 acetyl-CoA + 4 FADH2 + 5 H+ + 5 NADH + octanoyl-CoA | mitochondria | 4.2.1.74 | ACADM or ACADS | -
Fatty-Acid- Coenzyme A Ligase | ATP + CoA + Phytanate <=> AMP + phytanoyl-CoA + PPi | cytosol | 6.2.1.3 | SLC27A2 | -
Fatty-Acid- Coenzyme A Ligase (Butanoate), Mitochondrial | ATP + CoA + butyrate => AMP + butyryl-CoA + PPi | mitochondria | 6.2.1.2 | ACSM1 | 11470804, 3297476
Beta Oxidation of Long Chain Fatty Acid (Odd Chain) | 7 CoA + 7 FAD + 7 H2O + heptadecanoyl-CoA + 7 NAD+ => 7 acetyl-CoA + 7 FADH2 + 7 H+ + 7 NADH + propanoyl-CoA | mitochondria | 1.3.99.3 | ACADM | 2565344
Beta Oxidation of Fatty Acid | 5 CoA + 3 FAD + 5 H2O + linoleoyl-CoA + 5 NAD+ => 5 acetyl-CoA + 3 FADH2 + 5 H+ + 5 NADH + octanoyl-CoA | mitochondria | 4.2.1.74 | ACADM or ACADS | -
Beta Oxidation of Fatty Acid | (6Z,9Z)-octadecadienoyl-CoA + 5 CoA + 3 FAD + 5 H2O + 5 NAD+ => 5 acetyl-CoA + 3 FADH2 + 5 H+ + 5 NADH + octanoyl-CoA | mitochondria | 4.2.1.74 | ACADM or ACADS | -
Beta Oxidation of Long Chain Fatty Acid | CoA + eicosanoyl-CoA + FAD + H2O + NAD+ => acetyl-CoA + FADH2 + H+ + NADH + stearoyl-CoA | mitochondria | 4.2.1.74 | ACADM or ACADS | -
Beta Oxidation of Long Chain Fatty Acid | CoA + FAD + H2O + NAD+ + stearoyl-CoA => acetyl-CoA + FADH2 + H+ + NADH + palmitoyl-CoA | mitochondria | 1.3.99.3 | ACADM or ACADS | 2565344, 3035565
Beta Oxidation of Long Chain Fatty Acid | 7 CoA + 7 FAD + 7 H2O + 7 NAD+ + palmitoyl-CoA => 8 acetyl-CoA + 7 FADH2 + 7 H+ + 7 NADH | mitochondria | 1.3.99.3 | ACADM or ACADS | 2565344, 3035565
Beta Oxidation of Long Chain Fatty Acid | 4 CoA + 4 FAD + 4 H2O + 4 NAD+ + palmitoyl-CoA => 4 acetyl-CoA + 4 FADH2 + 4 H+ + 4 NADH + octanoyl-CoA | mitochondria | 4.2.1.74 | ACADM or ACADS | -
Palmitoyl Coenzyme A:Oxygen 2-Oxidoreductase | palmitoyl-CoA + ubiquinone => (2E)-hexadecenoyl-CoA + ubiquinol | mitochondria | 1.3.99.3 | ACADVL or ACOX3 or ACADL or ACADM or ACOX1 | 17603022, 1774065, 3597357, 6240978, 7876265 Closed in the default model.
Fatty Acid Beta Oxidation (C16->C14), Mitochondrial | CoA + FAD + H2O + NAD+ + palmitoyl-CoA => acetyl-CoA + FADH2 + H+ + myristoyl-CoA + NADH | mitochondria | - | ACADVL and HADHA and HADHB | 20195903, 20490924, 17143551
Beta Oxidation of Long Chain Fatty Acid | 6 CoA + 6 FAD + 6 H2O + myristoyl-CoA + 6 NAD+ => 7 acetyl-CoA + 6 FADH2 + 6 H+ + 6 NADH | mitochondria | 1.3.99.3 | ACADM or ACADS | 2565344
Trans-Tetradec-2-Enoyl Coenzyme A Reductase | myristoyl-CoA + NADP+ => (2E)-tetradecenoyl-CoA + H+ + NADPH | mitochondria | 1.3.1.38 | PECR or MECR | 12654921 Closed in the default model.
Acyl-CoA Oxidase | myristoyl-CoA + ubiquinone => (2E)-tetradecenoyl-CoA + ubiquinol | mitochondria | 1.3.3.6 | ACOX3 or ACOX1 | 17603022, 1774065, 3597357, 6240978, 7876265 Closed in the default model.
Fatty Acid Beta Oxidation (C14->C12), Mitochondrial | CoA + FAD + H2O + myristoyl-CoA + NAD+ => acetyl-CoA + FADH2 + H+ + lauroyl-CoA + NADH | mitochondria | - | ACADVL and HADHA and HADHB | 20195903, 20490924, 17143551
Trans-Dodec-2-Enoyl Coenzyme A Reductase | lauroyl-CoA + NADP+ => (2E)-dodecenoyl-CoA + H+ + NADPH | mitochondria | 1.3.1.38 | PECR or MECR | 12654921 Closed in the default model.
Acyl-CoA Oxidase | lauroyl-CoA + ubiquinone => (2E)-dodecenoyl-CoA + ubiquinol | mitochondria | 1.3.3.6 | ACOX3 or ACOX1 | 17603022, 1774065, 3597357, 6240978, 7876265 Closed in the default model.
Fatty Acid Beta Oxidation (C12->C10), Mitochondrial | CoA + FAD + H2O + lauroyl-CoA + NAD+ => acetyl-CoA + decanoyl-CoA + FADH2 + H+ + NADH | mitochondria | - | ACADM and ECHS1 and HADH and ACAA2 | 20195903, 20490924, 17143551 Closed in the default model.
Trans-Dec-2-Enoyl Coenzyme A Reductase | decanoyl-CoA + NADP+ <=> (2E)-decenoyl-CoA + H+ + NADPH | mitochondria | 1.3.1.38 | PECR or MECR | 12654921
Fatty Acid Beta Oxidation (C10:1->C8), Mitochondrial | (2E)-decenoyl-CoA + CoA + H2O + NAD+ => acetyl-CoA + H+ + NADH + octanoyl-CoA | mitochondria | - | ECHS1 and HADH and ACAA2 | 20195903, 20490924, 17143551 Closed in the default model.
Acyl-CoA Oxidase | decanoyl-CoA + ubiquinone => (2E)-decenoyl-CoA + ubiquinol | mitochondria | 1.3.3.6 | ACOX3 or ACOX1 | 17603022, 1774065, 3597357, 6240978, 7876265 Closed in the default model.
Fatty Acid Beta Oxidation (C10->Ohc10), Mitochondrial | decanoyl-CoA + FAD + H2O => (S)-hydroxydecanoyl-CoA + FADH2 | mitochondria | - | ACADM and ECHS1 | 1730577, 1912723, 7318031
Transport of (S)-3-Hydroxydecanoyl Coenzyme A from Mitochondria into the Cytosol | (S)-hydroxydecanoyl-CoA [mitochondria] <=> (S)-hydroxydecanoyl-CoA [cytosol] | several | - | DBI | 20511713, 11859412, 16908521, 8001684
Fatty Acid Beta Oxidation (C10->C8), Mitochondrial | CoA + decanoyl-CoA + FAD + H2O + NAD+ => acetyl-CoA + FADH2 + H+ + NADH + octanoyl-CoA | mitochondria | - | ACADM and ECHS1 and HADH and ACAA2 | 20195903, 20490924, 17143551 Closed in the default model.
Fatty Acid Beta Oxidation (C12->Ohc12), Mitochondrial | FAD + H2O + lauroyl-CoA => (S)-3-hydroxydodecanoyl-CoA + FADH2 | mitochondria | - | ACADM and ECHS1 | 1730577